One subsystem of AGORA2 Escherichia coli 99 1781, a genome-scale metabolic model of Escherichia coli 99 1781, version 2.01: 12 reactions and 26 genes.

1. D-Glutamate hydro-lyase (cyclizing)
   D-Glutamate <-> 5-Oxo-D-proline + H2O  (cytosol)
   Genes: BC65_RS08130

2. glutamate racemase, EC 5.1.1.3
   D-Glutamate <-> L-glutamate  (cytosol)
   Genes: 1005439.3.4915.peg

3. 4-aminobutyrate transaminase, EC 2.6.1.19
   4-Aminobutanoate + 2-Oxoglutarate <-> L-glutamate + Succinic semialdehyde  (cytosol)
   Genes: BC65_RS15000 or BC65_RS07760

4. L-Alanine Transaminase, EC 2.6.1.2
   2-Oxoglutarate + L-alanine <-> L-glutamate + Pyruvate  (cytosol)
   Genes: 1005439.3.3099.peg

5. ATP:L-glutamate 1-phosphotransferase
   ATP + L-glutamate + H+ <-> ADP + L-Glutamyl 1-phosphate  (cytosol)
   Genes: BC65_RS06405 or WP_001301560.1

6. Glutamine Synthetase, EC 6.3.1.2
   ATP + L-glutamate + Ammonium -> ADP + L-glutamine + H+ + phosphate  (cytosol)
   Genes: 1005439.3.4799_18.peg

7. glutaminase, EC 1.4.1.13, 1.4.7.1, 3.5.1.2, 3.5.1.38, 4.3.3.6, 6.3.4.2, 6.3.5.2, 6.3.5.4, 6.3.5.5
   L-glutamine + H2O -> L-glutamate + Ammonium  (cytosol)
   Genes: 1005439.3.2152.peg or 1005439.3.728.peg

8. Glutamate Decarboxylase, EC 4.1.1.15
   L-glutamate + H+ -> 4-Aminobutanoate + CO2  (cytosol)
   Genes: (BC65_RS14250 or BC65_RS14245 or BC65_RS16055 or WP_001693466.1 or WP_001466166.1 or BC65_RS03525 or WP_001693484.1 or WP_001691297.1) or (WP_000978640.1 or WP_001295380.1)

9. L-Glutamate:NADP+ oxidoreductase (transaminating), EC 1.4.1.13
   2 L-glutamate + NADP+ <-> 2-Oxoglutarate + L-glutamine + H+ + NADPH  (cytosol)
   Genes: (BC65_RS08070 or BC65_RS05000) and BC65_RS05005

10. glutamate synthase (NADH2), EC 1.4.1.13
   2-Oxoglutarate + L-glutamine + H+ + NADH -> 2 L-glutamate + NAD+  (cytosol)
   Genes: 1005439.3.4162_1.peg or 1005439.3.4163_2.peg

11. 1-pyrroline-5-carboxylate dehydrogenase, EC 1.5.1.12
   1-Pyrroline-5-carboxylate + 2 H2O + NAD+ -> L-glutamate + H+ + NADH  (cytosol)
   Genes: BC65_RS17595

12. 1-pyrroline-5-carboxylate dehydrogenase, EC 1.5.1.12
   L-Glutamate 5-semialdehyde + H2O + NAD+ -> L-glutamate + 2 H+ + NADH  (cytosol)
   Genes: BC65_RS17595

Genes: BC65_RS15000, BC65_RS07760, 1005439.3.3099.peg, BC65_RS06405, WP_001301560.1, 1005439.3.4799_18.peg, BC65_RS14250, BC65_RS14245, BC65_RS16055, WP_001693466.1, WP_001466166.1, BC65_RS03525, WP_001693484.1, WP_001691297.1, WP_000978640.1, WP_001295380.1, BC65_RS08130, 1005439.3.2152.peg, 1005439.3.728.peg, BC65_RS08070, BC65_RS05000, BC65_RS05005, 1005439.3.4915.peg, 1005439.3.4162_1.peg, 1005439.3.4163_2.peg, BC65_RS17595

Subsystem: Glutamate metabolism